186192.0 (lanl/friendlyNets): genome-scale metabolic model of Marinithermus hydrothermalis
File 186192.0.xml in the GitHub repository lanl/friendlyNets.

The model has 1037 reactions, 1005 metabolites and 701 genes. Metabolites by compartment: cytosol 958, extracellular space 47.
The model file names no subsystems; reactions are grouped by the subsystem or pathway that their identifiers have in BiGG, VMH, KEGG or MetaCyc, so a group may be only a fragment of its pathway.

Subsystems (reactions, genes):
- Reactions with no subsystem: 192, 182
- Transport: 62, 109
- Purine metabolism: 59, 39
- Pyrimidine metabolism: 59, 29
- Exchange and demand reactions: 50, 0
- Fatty acid biosynthesis: 32, 17
- Arginine and proline metabolism: 25, 28
- Porphyrin and chlorophyll metabolism: 25, 16
- Cysteine and methionine metabolism: 23, 19
- Glycine, serine and threonine metabolism: 20, 25
- Lipopolysaccharide biosynthesis: 20, 5
- Valine, leucine and isoleucine degradation: 19, 17
- Fatty acid elongation: 18, 9
- Phenylalanine, tyrosine and tryptophan biosynthesis: 18, 18
- Glycolysis / Gluconeogenesis: 17, 22
- Alanine, aspartate and glutamate metabolism: 17, 18
- Nicotinate and nicotinamide metabolism: 16, 14
- Folate biosynthesis: 15, 12
- Lysine biosynthesis: 15, 11
- Pantothenate and CoA biosynthesis: 15, 9
- Histidine metabolism: 15, 16
- Ubiquinone and other terpenoid-quinone biosynthesis: 15, 8
- Citrate cycle (TCA cycle): 13, 12
- Terpenoid backbone biosynthesis: 13, 8
- Pentose phosphate pathway: 13, 14
- Valine, leucine and isoleucine biosynthesis: 11, 10
- Riboflavin metabolism: 10, 5
- Thiamine metabolism: 10, 8
- Fatty Acid Degradation: 10, 14
- Amino sugar and nucleotide sugar metabolism: 9, 8
- Propanoate metabolism: 8, 8
- biotin biosynthesis I: 8, 6
- Peptidoglycan biosynthesis: 7, 5
- Tyrosine metabolism: 7, 5
- One carbon pool by folate: 7, 5
- Streptomycin biosynthesis: 7, 7
- Pyruvate metabolism: 7, 7
- Galactose metabolism: 7, 7
- molybdenum cofactor biosynthesis: 7, 6
- Tryptophan metabolism: 6, 3
- Phenylalanine metabolism: 6, 11
- Biotin metabolism: 6, 4
- Glycerophospholipid metabolism: 5, 3
- Methane metabolism: 4, 5
- Vitamin B6 metabolism: 4, 4
- Inositol phosphate metabolism: 4, 3
- Sulfur metabolism: 4, 4
- superpathway of chorismate metabolism: 4, 2
- Fructose and mannose metabolism: 3, 3
- D-Glutamine and D-glutamate metabolism: 3, 3
- Glycerolipid metabolism: 3, 4
- beta-Alanine metabolism: 3, 4
- ubiquinol-8 biosynthesis (eukaryotic): 3, 0
- glycine biosynthesis II: 3, 0
- L-methionine biosynthesis I: 3, 0
- Starch and sucrose metabolism: 2, 2
- glycerol-3-phosphate to cytochrome bo oxidase electron transfer: 2, 1
- Glyoxylate and dicarboxylate metabolism: 2, 2
- Lysine degradation: 2, 1
- Glutathione metabolism: 2, 5
- adenosylcobalamin biosynthesis II (aerobic): 2, 1
- Butanoate metabolism: 2, 7
- D-Alanine metabolism: 2, 2
- aerobic respiration I (cytochrome c): 2, 6
- Carbon fixation in photosynthetic organisms: 2, 3
- long-chain fatty acid activation: 2, 5
- bis(guanylyl molybdenum cofactor) biosynthesis: 2, 1
- Lipid A-core biosynthesis (E. coli K-12): 2, 0
- 6-hydroxymethyl-dihydropterin diphosphate biosynthesis II (Methanocaldococcus): 2, 0
- Benzoate degradation: 1, 2
- S-adenosyl-L-methionine cycle I: 1, 1
- Pentose and glucuronate interconversions: 1, 1
- (aminomethyl)phosphonate degradation: 1, 1
- Taurine and hypotaurine metabolism: 1, 1
- poly(ribitol phosphate) wall teichoic acid biosynthesis I (B. subtilis): 1, 2
- Cyanoamino acid metabolism: 1, 1
- L-lysine biosynthesis I: 1, 1
- catechol degradation to beta-ketoadipate: 1, 1
- superoxide radicals degradation: 1, 1
- rubber biosynthesis: 1, 1
- heterolactic fermentation: 1, 1
- acetoin degradation: 1, 2
- ophiobolin F biosynthesis: 1, 1
- Synthesis and degradation of ketone bodies: 1, 1
- enterobacterial common antigen biosynthesis: 1, 1
- phenylmercury acetate degradation: 1, 1
- Carbon fixation pathways in prokaryotes: 1, 2
- trehalose biosynthesis I: 1, 1
- 9-decynoate biosynthesis: 1, 1
- sedoheptulose bisphosphate bypass: 1, 1
- thiamine diphosphate biosynthesis I (E. coli): 1, 1
- base-degraded thiamine salvage: 1, 1
- thiazole biosynthesis II (aerobic bacteria): 1, 1
- prenylated FMNH2 biosynthesis: 1, 1
- biotin biosynthesis II: 1, 1
- guanylyl molybdenum cofactor biosynthesis: 1, 1
- pyruvate fermentation to acetate and lactate I: 1, 2
- methylerythritol phosphate pathway I: 1, 1
- 4-hydroxyphenylacetate degradation: 1, 1
- glucosylglycerate biosynthesis I: 1, 1
- superpathway of menaquinol-8 biosynthesis II: 1, 1
- lipoate biosynthesis and incorporation III (Bacillus): 1, 1
- Nitrogen metabolism: 1, 0
- L-lysine degradation VII: 1, 0
- superpathway of (Kdo)2-lipid A biosynthesis: 1, 0
- pyridoxal 5'-phosphate biosynthesis II: 1, 0
- superpathway of fatty acid biosynthesis II (plant): 1, 0
- fatty acid elongation -- saturated: 1, 0
- palmitate biosynthesis I (animals and fungi): 1, 0
- L-histidine degradation V: 1, 0
- mixed acid fermentation: 1, 0
- L-cysteine degradation II: 1, 0
- ATP biosynthesis: 1, 0

Biomass reaction biomass: 0.0311453 phosphatidylethanolamine dioctadecanoyl + 0.0311453 Phosphatidylglycerol dioctadecanoyl + 0.00280616 Mn2+ + 0.00280616 Zn2+ + 0.00280616 Co2+ + 0.0250106 core oligosaccharide lipid A + 0.00280616 Ca2+ + 0.0311453 Stearoylcardiolipin (B. subtilis) + 0.00280616 Cl- + 0.00280616 Calomide + 0.00280616 Tetrahydrofolate + 0.00280616 Ubiquinone-8 + 0.00280616 Heme + 0.00280616 Fe2+ + 0.0250106 Peptidoglycan polymer (n subunits) + 0.00280616 Menaquinone 8 + 0.00280616 Riboflavin + 0.00280616 NAD + 0.00280616 Siroheme + 40.1102 ATP + 0.219088 L-Glutamate + 0.0908319 UTP + 0.00280616 FMN + 0.00280616 Spermidine + 0.00280616 CoA + 0.00280616 Sulfate + 0.427934 L-Alanine + DNA replication + 0.211073 L-Threonine + 0.00280616 10-Formyltetrahydrofolate + 0.00280616 Pyridoxal phosphate + 0.00280616 BIOT + 0.00280616 ACP + 0.246697 L-Arginine + 0.00280616 S-Adenosyl-L-methionine + 0.0157642 TTP + Protein biosynthesis + 0.135407 GTP + 0.375389 L-Leucine + 0.00280616 GSH + 0.00280616 Cu2+ + 0.200831 L-Aspartate + 0.184355 L-Proline + 0.0841036 CTP + 0.00280616 2-Demethylmenaquinone 8 + 0.241799 L-Isoleucine + 0.219088 L-Glutamine + 0.00280616 NADP + 0.00280616 5-Methyltetrahydrofolate + 0.50987 Glycine + 0.154519 L-Phenylalanine + RNA transcription + 0.00280616 Putrescine + 0.0162769 dCTP + 0.200831 L-Asparagine + 0.127801 L-Methionine + 0.00280616 UDP-N-acetylglucosamine + 0.0157642 dATP + 0.352233 L-Valine + 0.0250106 Bactoprenyl diphosphate + 0.120677 L-Tyrosine + 0.0472019 L-Tryptophan + 0.0162769 dGTP + 0.00280616 fe3 + 0.0761465 L-Cysteine + 0.00280616 TPP + 0.0792636 L-Histidine + 35.5403 H2O + 0.00280616 FAD + 0.179456 L-Serine + 0.00280616 K+ + 0.285438 L-Lysine + 0.00280616 Mg => Biomass + 0.00280616 apo-ACP + 40 ADP + 40 H+ + 0.4846 PPi + 39.9972 Phosphate + 0.00280616 Dimethylbenzimidazole + 0.0250106 Peptidoglycan polymer (n-1 subunits) + 0.00280616 Cobinamide